AGORA2 Acinetobacter baumannii TYTH 1: Valine, leucine, and isoleucine metabolism
Organism: Acinetobacter baumannii TYTH 1
36 reactions and 47 genes.

1. 3-hydroxyisobutyryl-CoA hydrolase, EC 3.1.2.4
   (S)-3-Hydroxyisobutyryl-CoA + H2O => 3-hydroxy-2-methylpropanoate + CoA + H+  (cytosol)
   Genes: M3Q_RS09975 or M3Q_RS01710

2. 3 hydroxyisobutyrate dehydrogenase, EC 1.1.1.31
   3-hydroxy-2-methylpropanoate + NAD+ => 2-methyl-3-oxopropanoate + H+ + NADH  (cytosol)
   Genes: M3Q_RS01690 or (M3Q_RS13105 or M3Q_RS02865 or M3Q_RS16895 or M3Q_RS08880 or M3Q_RS08280)

3. methylmalonate-semialdehyde dehydrogenase, EC 1.2.1.27
   2-methyl-3-oxopropanoate + CoA + NAD+ => CO2 + NADH + Propanoyl-CoA  (cytosol)
   Genes: M3Q_RS13650 or M3Q_RS01685 or M3Q_RS14560

4. acyl-CoA dehydrogenase (Isobutiryl-CoA), EC 1.3.8.1
   2 isobutyryl-CoA(4-) + O2 => 2 2-Methylprop-2-enoyl-CoA + 2 H2O  (cytosol)
   Genes: M3Q_RS11605 or M3Q_RS01700 or M3Q_RS13100 or M3Q_RS08840 or M3Q_RS08895

5. 2-Methylpropanoyl-coa[c]:(acceptor) 2,3-oxidoreductase, EC 1.3.8.1, 1.3.8.7, 1.3.99.12
   FAD + isobutyryl-CoA(4-) <=> 2-Methylprop-2-enoyl-CoA + FADH2  (cytosol)
   Genes: M3Q_RS10230

6. dihydroxy-acid dehydratase (2,3-dihydroxy-3-methylbutanoate), EC 4.2.1.9
   (R)-2,3-Dihydroxy-3-methylbutanoate => 3-methyl-2-oxobutanoate + H2O  (cytosol)
   Genes: 1100841.3.204.peg

7. 3-methyl-2-oxobutanoate synthase, EC 2.3.3.13, 4.1.3.12
   3-Carboxy-3-hydroxy-4-methylpentanoate + CoA + H+ <=> 3-methyl-2-oxobutanoate + Acetyl-CoA + H2O  (cytosol)
   Genes: 1100841.3.741.peg

8. Valine Transaminase, EC 2.6.1.42, 2.6.1.6
   2-Oxoglutarate + L-valine <=> 3-methyl-2-oxobutanoate + L-glutamate  (cytosol)
   Genes: 1100841.3.3436_18.peg

9. Isoleucine Transaminase, EC 2.6.1.42
   2-Oxoglutarate + L-isoleucine <=> 3-methyl-2-oxopentanoate + L-glutamate  (cytosol)
   Genes: 1100841.3.3436_18.peg

10. 2-oxoisovalerate dehydrogenase (acylating; 3-methyl-2-oxopentanoate), EC 1.2.1.25
   3-methyl-2-oxopentanoate + CoA + NAD+ => 2-methylbutanoyl-CoA(4-) + CO2 + NADH  (cytosol)

11. (S)-2-methylbutanoyl-coa[c]:acceptor 2,3-oxidoreductase, EC 1.3.8.1, 1.3.8.7, 1.3.99.12
   2-methylbutanoyl-CoA(4-) + FAD <=> 2-methylcrotonoyl-CoA(4-) + FADH2  (cytosol)
   Genes: M3Q_RS10230

12. (S)-2-methylbutanoyl-CoA:oxygen 2,3-oxidoreductase, EC 1.3.8.1
   2 2-methylbutanoyl-CoA(4-) + O2 => 2 2-methylcrotonoyl-CoA(4-) + 2 H2O  (cytosol)
   Genes: (M3Q_RS17675 or M3Q_RS01740 or M3Q_RS17445 or M3Q_RS13865 or M3Q_RS11795 or M3Q_RS09350 or M3Q_RS14145) or (M3Q_RS08840 or M3Q_RS08895 or M3Q_RS01700 or M3Q_RS13100 or M3Q_RS11605)

13. Leucine Transaminase, EC 2.6.1.42, 2.6.1.6, 2.6.1.67
   2-Oxoglutarate + L-leucine <=> 4-methyl-2-oxopentanoate + L-glutamate  (cytosol)
   Genes: 1100841.3.3436_18.peg

14. 2-oxoisovalerate dehydrogenase (acylating; 4-methyl-2-oxopentaoate), EC 1.2.1.25
   4-methyl-2-oxopentanoate + CoA + NAD+ <=> CO2 + Isovaleryl-CoA + NADH  (cytosol)

15. 3-Methylbutanoyl-CoA:(acceptor) 2,3-oxidoreductase, EC 1.3.8.4
   FAD + Isovaleryl-CoA <=> 3-methylbut-2-enoyl-CoA(4-) + FADH2  (cytosol)
   Genes: M3Q_RS08970

16. Methylcrotonyl-CoA carboxylase, EC 6.4.1.4
   3-methylbut-2-enoyl-CoA(4-) + ATP + Bicarbonate <=> trans-3-methylglutaconyl-CoA(5-) + ADP + H+ + phosphate  (cytosol)
   Genes: M3Q_RS08955 or (M3Q_RS08965 and unknown gene)

17. (S)-3-Hydroxy-3-methylglutaryl-CoA hydro-lyase, EC 4.2.1.18
   Hydroxymethylglutaryl-CoA <=> trans-3-methylglutaconyl-CoA(5-) + H2O  (cytosol)
   Genes: M3Q_RS08960

18. (2R,3S)-3-methylmalate:NAD+ oxidoreductase
   D-erythro-3-Methylmalate + NAD+ => 2-Oxobutanoate + CO2 + NADH  (cytosol)
   Genes: 1100841.3.686.peg

19. (S)-2-Aceto-2-hydroxybutanoate pyruvate-lyase (carboxylating), EC 2.2.1.6
   2-Oxobutanoate + Hydroxy ethyl Thiamin diphosphate <=> (S)-2-Aceto-2-hydroxybutanoate + Thiamine diphosphate  (cytosol)
   Genes: 1100841.3.809_6.peg or 1100841.3.810_7.peg

20. (S)-2-Aceto-2-hydroxybutanoate isomerase, EC 1.1.1.86, 5.4.99.3
   (S)-2-Aceto-2-hydroxybutanoate <=> (R)-3-Hydroxy-3-methyl-2-oxopentanoate  (cytosol)
   Genes: M3Q_RS04045

21. (R)-2,3-Dihydroxy-3-methylpentanoate:NADP+ oxidoreductase, EC 1.1.1.86
   (R)-2,3-Dihydroxy-3-methylpentanoate + NADP+ <=> (R)-3-Hydroxy-3-methyl-2-oxopentanoate + H+ + NADPH  (cytosol)
   Genes: M3Q_RS04045

22. ketol-acid reductoisomerase (2-Acetolactate), EC 1.1.1.86
   (S)-2-Aceto-2-hydroxybutanoate + H+ + NADPH <=> (R)-2,3-Dihydroxy-3-methylpentanoate + NADP+  (cytosol)
   Genes: 1100841.3.811.peg

23. Dihydroxy-acid dehydratase (2,3-dihydroxy-3-methylpentanoate), EC 4.2.1.9
   (R)-2,3-Dihydroxy-3-methylpentanoate => 3-methyl-2-oxopentanoate + H2O  (cytosol)
   Genes: 1100841.3.204.peg

24. pyruvatethiamin diphosphate acetaldehydetransferase, EC 2.2.1.6
   H+ + Pyruvate + Thiamine diphosphate => CO2 + Hydroxy ethyl Thiamin diphosphate  (cytosol)
   Genes: M3Q_RS14945 or (M3Q_RS04035 and M3Q_RS04040) or M3Q_RS00315

25. 2-Acetolactate pyruvate-lyase (carboxylating), EC 2.2.1.6
   (S)-2-Acetolactate + Thiamine diphosphate <=> Hydroxy ethyl Thiamin diphosphate + Pyruvate  (cytosol)
   Genes: 1100841.3.809_6.peg or 1100841.3.810_7.peg

26. Lipoamide synthase, EC 1.2.4.1
   S-Acetyldihydrolipoamide + Thiamine diphosphate => Hydroxy ethyl Thiamin diphosphate + lipoamide  (cytosol)
   Genes: M3Q_RS00315

27. 3-isopropylmalate dehydrogenase (EC 1.1.1.85)
   3-Carboxy-2-hydroxy-4-methylpentanoate + NAD+ <=> 3-Carboxy-4-methyl-2-oxopentanoate + H+ + NADH  (cytosol)
   Genes: 1100841.3.686.peg

28. 2-Oxo-4-methyl-3-carboxypentanoate decarboxylation, EC 1.1.1.85
   3-Carboxy-4-methyl-2-oxopentanoate + H+ => 4-methyl-2-oxopentanoate + CO2  (cytosol)

29. 3-isopropylmalate dehydratase, EC 4.2.1.33
   3-Carboxy-2-hydroxy-4-methylpentanoate <=> 2-Isopropylmaleate + H2O  (cytosol)
   Genes: 1100841.3.683_15.peg or 1100841.3.684_16.peg

30. 2-isopropylmalate hydratase, EC 4.2.1.33
   2-Isopropylmaleate + H2O <=> 3-Carboxy-3-hydroxy-4-methylpentanoate  (cytosol)
   Genes: 1100841.3.683_15.peg or 1100841.3.684_16.peg

31. ketol-acid reductoisomerase (2,3-dihydroxy-3-methylbutanoate), EC 1.1.1.86
   (R)-2,3-Dihydroxy-3-methylbutanoate + NADP+ <=> (S)-2-Acetolactate + H+ + NADPH  (cytosol)
   Genes: 1100841.3.811.peg

32. (S)-2-Acetolactate isomerase, EC 5.4.99.3, 1.1.1.86
   (S)-2-Acetolactate <=> 2-Oxo-3-hydroxyisovalerate  (cytosol)
   Genes: 1100841.3.811.peg

33. ketol-acid reductoisomerase (2,3-dihydroxy-3-methylbutanoate), EC 1.1.1.86
   (R)-2,3-Dihydroxy-3-methylbutanoate + NADP+ <=> 2-Oxo-3-hydroxyisovalerate + H+ + NADPH  (cytosol)
   Genes: 1100841.3.811.peg

34. 2-Methylacetyl-CoA thiolase, EC 2.3.1.16
   2-methylacetoacetyl-CoA(4-) + CoA => Acetyl-CoA + Propanoyl-CoA  (cytosol)
   Genes: M3Q_RS10725 or M3Q_RS16890 or M3Q_RS02860 or M3Q_RS16845 or M3Q_RS12650

35. methylmalonate-semialdehyde dehydrogenase (malonic semialdehyde), EC 1.2.1.27
   CoA + 3-oxopropanoate + NAD+ => Acetyl-CoA + CO2 + NADH  (cytosol)
   Genes: M3Q_RS01685 or M3Q_RS13650 or M3Q_RS14560

36. 3-oxoacid CoA-transferase (Succinyl-CoA: acetoacetate), EC 2.8.3.5
   Acetoacetate + Succinyl-CoA => Acetoacetyl-CoA + Succinate  (cytosol)

Genes: M3Q_RS04045, M3Q_RS10230, M3Q_RS09975, M3Q_RS01710, 1100841.3.741.peg, 1100841.3.809_6.peg, 1100841.3.810_7.peg, M3Q_RS14945, M3Q_RS04035, M3Q_RS04040, M3Q_RS00315, M3Q_RS17675, M3Q_RS01740, M3Q_RS17445, M3Q_RS13865, M3Q_RS11795, M3Q_RS09350, M3Q_RS14145, M3Q_RS08840, M3Q_RS08895, M3Q_RS01700, M3Q_RS13100, M3Q_RS11605, M3Q_RS08970, 1100841.3.811.peg, 1100841.3.204.peg, M3Q_RS01690, M3Q_RS13105, M3Q_RS02865, M3Q_RS16895, M3Q_RS08880, M3Q_RS08280, 1100841.3.3436_18.peg, 1100841.3.686.peg, 1100841.3.683_15.peg, 1100841.3.684_16.peg, M3Q_RS10725, M3Q_RS16890, M3Q_RS02860, M3Q_RS16845, M3Q_RS12650, M3Q_RS08955, M3Q_RS08965, M3Q_RS08960, M3Q_RS13650, M3Q_RS01685, M3Q_RS14560